SRR9220801.asm1 (Gibbons-Lab/2021_microbiome_course_data): Propanoate metabolism
Organism: an organism or community that the file does not name
6 reactions and 4 genes.
The model file names no subsystems; reactions are grouped by the subsystem or pathway that their identifiers have in BiGG, VMH, KEGG or MetaCyc, so a group may be only a fragment of its pathway.

reaction | equation | compartment | EC | gene rule | PMID
ACS2: Acetyl-CoA synthase (propionate) | ATP + CoA + Propionate (n-C3:0) => AMP + Propanoyl-CoA + Diphosphate | cytosol | 6.2.1.17 | k141_184_74 or k141_43_135 | -
PACPT_1 | CoA + Propionyladenylate <=> AMP + Propanoyl-CoA | cytosol | - | k141_43_135 | -
PPCOAC: Propionyl-CoA carboxylase | ATP + Bicarbonate + Propanoyl-CoA => ADP + H+ + (S)-Methylmalonyl-CoA + Phosphate | cytosol | 6.4.1.3 | k141_109_42 | -
PPNDH2 | FAD + Propanoyl-CoA <=> FADH2 + Propenoyl-CoA | cytosol | - | k141_120_12 | -
APAT_1 | ATP + Propionate (n-C3:0) <=> Propionyladenylate + Diphosphate | cytosol | - | k141_43_135 | -
MMTSAO: (S)-Methylmalonate semialdehyde:NAD+ oxidoreductase (CoA-propanoylating) | CoA + (S)-Methylmalonate semialdehyde + NAD+ => CO2 + NADH + Propanoyl-CoA | cytosol | 1.2.1.27 | k141_120_12 | -